One subsystem of The Consensus Genome-Scale Metabolic Model of Yeast (hongzhonglu/digital_cell_course), a genome-scale metabolic model of Saccharomyces cerevisiae S288C: 3 reactions.

reaction | equation | compartment | EC | gene rule | PMID
bicarbonate formation | CO2 + H2O <=> bicarbonate + H+ | mitochondrion | - | - | -
bicarbonate formation | CO2 + H2O <=> bicarbonate + H+ | nucleus | - | - | -
bicarbonate formation | CO2 + H2O <=> bicarbonate + H+ | extracellular | - | - | -

Subsystem: Nitrogen metabolism